Pathway: Oxidative phosphorylation - Staphylococcus aureus subsp. aureus ST228/18412 (MRSA)
KEGG pathway sauv00190
Organism: Staphylococcus aureus subsp. aureus ST228/18412 (MRSA) (Prokaryotes > Bacteria > Bacilli > Staphylococcus)
Genes are placed on KEGG's reference pathway by orthology. The organism may not use every step.
Class: Metabolism > Energy metabolism

Reactions
* Succinate + Quinone => Fumarate + Hydroquinone. Quinone + Succinate <=> Hydroquinone + Fumarate (R02164, EC 1.3.5.1). Catalysed by succinate dehydrogenase flavoprotein subunit: sdhA (SAI7S6_1008180); succinate dehydrogenase iron-sulfur subunit: sdhB (SAI7S6_1008190); succinate dehydrogenase cytochrome b subunit: sdhC (SAI7S6_1008170).

Other genes on the map
* SAI7S6_1006590: NADH dehydrogenase-like protein SACOL0944 [K03885; EC 1.6.5.9]
* ctaB (SAI7S6_1007950): Protoheme IX farnesyltransferase [K02257; EC 2.5.1.141]
* SAI7S6_1007940: Probable heme O-oxygenase [K02259; EC 1.17.99.9]
* qoxC (SAI7S6_1007500): Probable quinol oxidase subunit 3 [K02828; EC 7.1.1.5]
* qoxB (SAI7S6_1007510): Probable quinol oxidase subunit 1 [K02827; EC 7.1.1.5]
* qoxA (SAI7S6_1007520): Probable quinol oxidase subunit 2 [K02826; EC 7.1.1.5]
* SAI7S6_1007710: Cytochrome D ubiquinol oxidase subunit 1 homolog [K00425; EC 7.1.1.7]
* SAI7S6_1007720: MW0969 protein [K00426; EC 7.1.1.7]
* atpA (SAI7S6_1015500): ATP synthase subunit alpha [K02111; EC 7.1.2.2, 7.2.2.1]
* atpD (SAI7S6_1015480): ATP synthase subunit beta [K02112; EC 7.1.2.2, 7.2.2.1]
* atpG (SAI7S6_1015490): ATP synthase gamma chain [K02115]
* atpH (SAI7S6_1015510): ATP synthase subunit delta [K02113]
* atpB (SAI7S6_1015530): ATP synthase subunit a [K02108]
* atpF (SAI7S6_1015520): ATP synthase subunit b [K02109]
* ppaC (SAI7S6_1014580): Probable manganese-dependent inorganic pyrophosphatase [K15986; EC 3.6.1.1]
